L-cysteine biosynthesis I in an organism or community that the file does not name
Subsystem of core_model_RS (Subasree514/Flux_Simulations), a genome-scale metabolic model of an organism or community that the file does not name. It holds 3 reactions.

1. SERINE-O-ACETTRAN-RXN:Serine O-acetyltransferase, EC 2.3.1.30
   ACETYL-COA + L-Serine => O-Acetyl-L-serine + CO-A  (cytoplasm)

2. ACSERLY-RXN:Cysteine synthase, EC 2.5.1.47
   O-Acetyl-L-serine + H2S => Acetate + L-Cysteine + H+  (cytoplasm)

3. SERINE-O-ACETTRAN-RXN:Serine O-acetyltransferase, EC 2.3.1.30
   ACETYL-COA + L-Serine => O-Acetyl-L-serine + CO-A  (plastid)